Fatty acid elongation (odd-chain) in Homo sapiens
Subsystem of blankName (saracardoso/Metabolic_Models), a genome-scale metabolic model of Homo sapiens. It holds 12 reactions and 15 genes.

reaction | equation | compartment | EC | gene rule | PMID
MAR02259 | H+ + heptadecanoyl-CoA + malonyl-CoA -> 3-oxononadecanoyl-CoA + CO2 + CoA | cytosol | 2.3.1.199 | ELOVL5 or ELOVL1 or ELOVL4 or ELOVL3 or ELOVL7 or ELOVL6 or ELOVL2 | 10479480
MAR02260 | 3-oxononadecanoyl-CoA + H+ + NADPH -> 3-hydroxynonadecanoyl-CoA + NADP+ | cytosol | 1.1.1.330 | HSD17B12 | 10479480
MAR02261 | 3-hydroxynonadecanoyl-CoA -> (2E)-nonadecenoyl-CoA + H2O | cytosol | 4.2.1.134 | HACD3 or HIGD2A or HACD1 or HACD4 or HACD2 | 10479480
MAR02262 | (2E)-nonadecenoyl-CoA + H+ + NADPH -> NADP+ + nonadecanoyl-CoA | cytosol | 1.3.1.93 | TECR or TECRL | 10479480
MAR02263 | H+ + malonyl-CoA + nonadecanoyl-CoA -> 3-oxoheneicosanoyl-CoA + CO2 + CoA | cytosol | 2.3.1.199 | ELOVL5 or ELOVL1 or ELOVL4 or ELOVL3 or ELOVL7 or ELOVL6 or ELOVL2 | 10479480
MAR02264 | 3-oxoheneicosanoyl-CoA + H+ + NADPH -> 3-hydroxyheneicosanoyl-CoA + NADP+ | cytosol | 1.1.1.330 | HSD17B12 | 10479480
MAR02265 | 3-hydroxyheneicosanoyl-CoA -> (2E)-heneicosenoyl-CoA + H2O | cytosol | 4.2.1.134 | HACD3 or HIGD2A or HACD1 or HACD4 or HACD2 | 10479480
MAR02266 | (2E)-heneicosenoyl-CoA + H+ + NADPH -> heneicosanoyl-CoA + NADP+ | cytosol | 1.3.1.93 | TECR or TECRL | 10479480
MAR02267 | H+ + heneicosanoyl-CoA + malonyl-CoA -> 3-oxotricosanoyl-CoA + CO2 + CoA | cytosol | 2.3.1.199 | ELOVL5 or ELOVL1 or ELOVL4 or ELOVL3 or ELOVL7 or ELOVL6 or ELOVL2 | 10479480
MAR02268 | 3-oxotricosanoyl-CoA + H+ + NADPH -> 3-hydroxytricosanoyl-CoA + NADP+ | cytosol | 1.1.1.330 | HSD17B12 | 10479480
MAR02269 | 3-hydroxytricosanoyl-CoA -> (2E)-tricosenoyl-CoA + H2O | cytosol | 4.2.1.134 | HACD3 or HIGD2A or HACD1 or HACD4 or HACD2 | 10479480
MAR02270 | (2E)-tricosenoyl-CoA + H+ + NADPH -> NADP+ + tricosanoyl-CoA | cytosol | 1.3.1.93 | TECR | 10479480